One subsystem of Nostoc-punctiforme (paromita98/RECONSTRUCTION-OF-GENOME-SCALE-METABOLIC-MODEL), a genome-scale metabolic model of Nostoc punctiforme: 4 reactions and 2 genes.

reaction | equation | compartment | EC | gene rule | PMID
5-Methyltetrahydropteroyltri-L-glutamate:L-homocysteine S-methyltransferase | Homocysteine + 5-Methyltetrahydropteroyltri-L-glutamate → L-Methionine + Tetrahydropteroyltri-L-glutamate | cytosol | 2.1.1.14 | - | -
ATP:L-methionine S-adenosyltransferase | H2O + ATP + L-Methionine → PPi + Phosphate + H+ + S-Adenosyl-L-methionine | cytosol | 2.5.1.6, 2.4.2.13 | NC_010628_1_3412992_3414215 | -
5-methyltetrahydropteroyltri-L-glutamate:L-selenohomocysteine Se-methyltransferase | 5-Methyltetrahydropteroyltri-L-glutamate + Selenohomocysteine ⇌ Tetrahydropteroyltri-L-glutamate + Selenomethionine | cytosol | 2.1.1.13 | NC_010628_1_99053_102535 | -
ATP:L-selenomethione S-adenosyltransferase | H2O + ATP + Selenomethionine → PPi + Phosphate + H+ + Se-Adenosylselenomethionine | cytosol | 2.5.1.6, 2.4.2.13 | NC_010628_1_3412992_3414215 | -

Genes: NC_010628_1_3412992_3414215, NC_010628_1_99053_102535

Subsystem: PWY-6151-GS